Lreu_LR3 (Lactobacillus_reuteri_MM41A_GEM): Valine, leucine and isoleucine degradation
Organism: Limosilactobacillus reuteri
3 reactions and 4 genes.
The model file names no subsystems; reactions are grouped by the subsystem or pathway that their identifiers have in BiGG, VMH, KEGG or MetaCyc, so a group may be only a fragment of its pathway.

reaction | equation | compartment | EC | gene rule | PMID
2-oxoisovalerate dehydrogenase (acylating; 4-methyl-2-oxopentaoate) | 4-Methyl-2-oxopentanoate + CoA + NAD+ => CO2 + Isovaleryl-CoA + NADH | cytosol | 1.2.1.-, 1.2.1.25 | DKZ29_00285 and DKZ29_00280 and DKZ29_00275 and DKZ29_00290 | - Closed in the default model.
2-oxoisovalerate dehydrogenase (acylating; 3-methyl-2-oxobutanoate) | 3-Methyl-2-oxobutanoate + CoA + NAD+ => CO2 + Isobutyryl-CoA + NADH | cytosol | 1.2.1.25 | DKZ29_00285 and DKZ29_00280 and DKZ29_00275 and DKZ29_00290 | - Closed in the default model.
2-oxoisovalerate dehydrogenase (acylating; 3-methyl-2-oxopentanoate) | (S)-3-Methyl-2-oxopentanoate + CoA + NAD+ => 2-Methylbutanoyl-CoA + CO2 + NADH | cytosol | 1.2.1.-, 1.2.1.25 | DKZ29_00285 and DKZ29_00280 and DKZ29_00275 and DKZ29_00290 | - Closed in the default model.

Genes: DKZ29_00285, DKZ29_00280, DKZ29_00275, DKZ29_00290